# Porphyrin metabolism - Vibrio vulnificus YJ016
KEGG pathway vvy00860
Organism: Vibrio vulnificus YJ016 (Prokaryotes > Bacteria > other Gammaproteobacteria > Vibrio)
The steps and any description are KEGG's general ones. This genome's genes are matched to them by orthology.
Class: Metabolism > Metabolism of cofactors and vitamins

Heme biosynthesis, plants and bacteria, glutamate => heme (module M00121, complete in this genome)
1. L-Glutamate => L-Glutamyl-tRNA(Glu). tRNA(Glu) + L-Glutamate + ATP <=> L-Glutamyl-tRNA(Glu) + Diphosphate + AMP (R05578, EC 6.1.1.17). Catalysed by glutamyl-tRNA synthetase: VV0949.
2. L-Glutamyl-tRNA(Glu) => (S)-4-Amino-5-oxopentanoate. L-Glutamyl-tRNA(Glu) + NADPH + H+ <=> (S)-4-Amino-5-oxopentanoate + tRNA(Glu) + NADP+ (R04109, EC 1.2.1.70). Catalysed by glutamyl-tRNA reductase: VV0930.
3. (S)-4-Amino-5-oxopentanoate => 5-Aminolevulinate. 5-Aminolevulinate <=> (S)-4-Amino-5-oxopentanoate (R02272, EC 5.4.3.8). Catalysed by glutamate-1-semialdehyde 2,1-aminomutase: VV2728.
4. 5-Aminolevulinate => Porphobilinogen. 2 5-Aminolevulinate <=> Porphobilinogen + 2 H2O (R00036, EC 4.2.1.24). Catalysed by porphobilinogen synthase: VV0185.
5. Porphobilinogen => Hydroxymethylbilane. 4 Porphobilinogen + H2O <=> Hydroxymethylbilane + 4 Ammonia (R00084, EC 2.5.1.61). Catalysed by hydroxymethylbilane synthase: VV0081.
6. Hydroxymethylbilane => Uroporphyrinogen III. Hydroxymethylbilane <=> Uroporphyrinogen III + H2O (R03165, EC 4.2.1.75). Catalysed by uroporphyrinogen-III synthase: VV0080.
7. Uroporphyrinogen III => Coproporphyrinogen III. Uroporphyrinogen III <=> Coproporphyrinogen III + 4 CO2 (R03197, EC 4.1.1.37). Catalysed by uroporphyrinogen decarboxylase: VV3150.
8. Coproporphyrinogen III => Protoporphyrinogen IX. Coproporphyrinogen III + Oxygen <=> Protoporphyrinogen IX + 2 CO2 + 2 H2O (R03220, EC 1.3.3.3). Catalysed by coproporphyrinogen III oxidase: VV3216. Alternatively: Coproporphyrinogen III + 2 S-Adenosyl-L-methionine <=> Protoporphyrinogen IX + 2 CO2 + 2 L-Methionine + 2 5'-Deoxyadenosine (R06895, EC 1.3.98.3). Catalysed by oxygen-independent coproporphyrinogen III oxidase: VV0193.
9. Protoporphyrinogen IX => Protoporphyrin. Protoporphyrinogen IX + 3 Quinone <=> Protoporphyrin + 3 Hydroquinone (R09489, EC 1.3.5.3). Catalysed by menaquinone-dependent protoporphyrinogen oxidase: VV0033.
10. Protoporphyrin => Heme. Protoporphyrin + Fe2+ <=> Heme + 2 H+ (R00310, EC 4.98.1.1). Catalysed by protoporphyrin/coproporphyrin ferrochelatase: VV1003.

Cobalamin biosynthesis, cobyrinate a,c-diamide => cobalamin (module M00122, complete in this genome)
1. Cob(II)yrinate a,c diamide => Adenosyl cobyrinate a,c diamide. 2 ATP + 2 Cob(II)yrinate a,c diamide + [Reduced NADPH---hemoprotein reductase] <=> 2 Triphosphate + 2 Adenosyl cobyrinate a,c diamide + [Oxidized NADPH---hemoprotein reductase] (R12184, EC 2.5.1.17). Catalysed by cob(I)alamin adenosyltransferase: VV1263.
2. Adenosyl cobyrinate a,c diamide => Adenosyl cobyrinate hexaamide. Adenosyl cobyrinate a,c diamide + 4 L-Glutamine + 4 ATP + 4 H2O <=> Adenosyl cobyrinate hexaamide + 4 L-Glutamate + 4 Orthophosphate + 4 ADP (R05225, EC 6.3.5.10). Catalysed by adenosylcobyric acid synthase: VVA0824.
3. Adenosyl cobyrinate hexaamide => Adenosyl cobinamide. ATP + Adenosyl cobyrinate hexaamide + (R)-1-Aminopropan-2-ol <=> ADP + Orthophosphate + Adenosyl cobinamide (R07302, EC 6.3.1.10). Catalysed by adenosylcobinamide-phosphate synthase: VV0634.
4. Adenosyl cobinamide => Adenosyl cobinamide phosphate. Adenosyl cobinamide + ATP <=> Adenosyl cobinamide phosphate + ADP (R05221, EC 2.7.1.156). Catalysed by adenosylcobinamide kinase / adenosylcobinamide-phosphate guanylyltransferase: VV1476. Alternatively: Adenosyl cobinamide + GTP <=> Adenosyl cobinamide phosphate + GDP (R06558, EC 2.7.1.156). Catalysed by adenosylcobinamide kinase / adenosylcobinamide-phosphate guanylyltransferase: VV1476.
  Alternative to steps 3-4: Adenosyl cobyrinate hexaamide => Adenosyl cobinamide phosphate. Adenosyl cobyrinate hexaamide + D-1-Aminopropan-2-ol O-phosphate + ATP <=> Adenosyl cobinamide phosphate + ADP + Orthophosphate (R06529, EC 6.3.1.10). Catalysed by adenosylcobinamide-phosphate synthase: VV0634.
5. Adenosyl cobinamide phosphate => Adenosine-GDP-cobinamide. Adenosyl cobinamide phosphate + GTP <=> Adenosine-GDP-cobinamide + Diphosphate (R05222, EC 2.7.7.62). Catalysed by adenosylcobinamide kinase / adenosylcobinamide-phosphate guanylyltransferase: VV1476.
6. New starting compound: Dimethylbenzimidazole => N1-(5-Phospho-alpha-D-ribosyl)-5,6-dimethylbenzimidazole. Nicotinate D-ribonucleotide + Dimethylbenzimidazole <=> Nicotinate + N1-(5-Phospho-alpha-D-ribosyl)-5,6-dimethylbenzimidazole + H+ (R04148, EC 2.4.2.21). Catalysed by nicotinate-nucleotide--dimethylbenzimidazole phosphoribosyltransferase: VV1474.
7. N1-(5-Phospho-alpha-D-ribosyl)-5,6-dimethylbenzimidazole => alpha-Ribazole. N1-(5-Phospho-alpha-D-ribosyl)-5,6-dimethylbenzimidazole + H2O <=> alpha-Ribazole + Orthophosphate (R04594, EC 3.1.3.73). Catalysed by alpha-ribazole phosphatase: VV1477.
8. Adenosine-GDP-cobinamide + alpha-Ribazole => Cobamide coenzyme. Cobamide coenzyme + GMP <=> Adenosine-GDP-cobinamide + alpha-Ribazole (R05223, EC 2.7.8.26). Catalysed by adenosylcobinamide-GDP ribazoletransferase: VV1475.

Siroheme biosynthesis, glutamyl-tRNA => siroheme (module M00846, partly present)
1. L-Glutamyl-tRNA(Glu) => (S)-4-Amino-5-oxopentanoate. Reaction R04109 (VV0930), as in step 2 of module M00121.
2. (S)-4-Amino-5-oxopentanoate => 5-Aminolevulinate. Reaction R02272 (VV2728), as in step 3 of module M00121.
3. 5-Aminolevulinate => Porphobilinogen. Reaction R00036 (VV0185), as in step 4 of module M00121.
4. Porphobilinogen => Hydroxymethylbilane. Reaction R00084 (VV0081), as in step 5 of module M00121.
5. Hydroxymethylbilane => Uroporphyrinogen III. Reaction R03165 (VV0080), as in step 6 of module M00121.
6. Uroporphyrinogen III => Precorrin 2. 2 S-Adenosyl-L-methionine + Uroporphyrinogen III <=> 2 S-Adenosyl-L-homocysteine + Precorrin 2 (R03194, EC 2.1.1.107). Catalysed by uroporphyrin-III C-methyltransferase: VV0410, VVA0956, VVA0924; uroporphyrin-III C-methyltransferase: VV0079.
7. Precorrin 2 => Sirohydrochlorin. Precorrin 2 + NAD+ <=> Sirohydrochlorin + NADH + H+ (R03947, EC 1.3.1.76). Catalysed by precorrin-2 dehydrogenase: VV1558.
8. Sirohydrochlorin => Siroheme. Reaction R02864. No gene is listed for this step.

Further reactions
  Coproporphyrin III => Fe-coproporphyrin III. Fe-coproporphyrin III + 2 H+ <=> Coproporphyrin III + Fe2+ (R11329, EC 4.99.1.9). Catalysed by protoporphyrin/coproporphyrin ferrochelatase: VV1003.
  Cob(I)yrinate a,c diamide => Adenosyl cobyrinate a,c diamide. Cob(I)yrinate a,c diamide + ATP <=> Adenosyl cobyrinate a,c diamide + Triphosphate (R05220, EC 2.5.1.17). Catalysed by cob(I)alamin adenosyltransferase: VV1263.
  Uroporphyrinogen I => Coproporphyrinogen I. Uroporphyrinogen I <=> Coproporphyrinogen I + 4 CO2 (R04972, EC 4.1.1.37). Catalysed by uroporphyrinogen decarboxylase: VV3150.
  Fe2+ => Fe3+. Oxygen + 4 Fe2+ + 4 H+ <=> 4 Fe3+ + 2 H2O (R00078, EC 1.16.3.1). Catalysed by bacterioferritin: VV3027.
  Heme => Heme O. Heme + H2O + trans,trans-Farnesyl diphosphate <=> Heme O + Diphosphate (R07411, EC 2.5.1.141). Catalysed by heme o synthase: VVA1108.
  Heme O => Heme A. Heme O + H2O + 2 Acceptor <=> Heme A + 2 Reduced acceptor (R07412, EC 1.17.99.9). Catalysed by heme a synthase: VVA1109.
  Heme => Biliverdin-IX-delta + Fe2+. Heme + 3 Reduced acceptor + 3 Oxygen <=> Biliverdin-IX-delta + CO + Fe2+ + 3 Acceptor + 3 H2O (R11816, EC 1.14.99.58). Catalysed by heme oxygenase (biliverdin-IX-beta and delta-forming): VVA0427.
  Heme => Biliverdin-IX-beta + Fe2+. Heme + 3 Reduced acceptor + 3 Oxygen <=> Biliverdin-IX-beta + CO + Fe2+ + 3 Acceptor + 3 H2O (R11817, EC 1.14.99.58). Catalysed by heme oxygenase (biliverdin-IX-beta and delta-forming): VVA0427.
  Cob(I)alamin => Cobamide coenzyme. ATP + Cob(I)alamin <=> Triphosphate + Cobamide coenzyme (R01492, EC 2.5.1.17). Catalysed by cob(I)alamin adenosyltransferase: VV1263.
  Cobinamide => Adenosyl cobinamide. ATP + Cobinamide <=> Triphosphate + Adenosyl cobinamide (R07268, EC 2.5.1.17). Catalysed by cob(I)alamin adenosyltransferase: VV1263.

Modules complete in this genome
  Heme biosynthesis, plants and bacteria, glutamate => heme (M00121)
  Cobalamin biosynthesis, cobyrinate a,c-diamide => cobalamin (M00122)
